Pathway: Biosynthesis of secondary metabolites - Akanthomyces muscarius (part 3 of 3)
KEGG pathway amus01110
Organism: Akanthomyces muscarius (Eukaryotes > Fungi > Ascomycetes > Sordariomycetes)
The steps and any description are KEGG's general ones. This genome's genes are matched to them by orthology.

Further reactions
L-Glutamate 5-semialdehyde <=> L-Glutamyl 5-phosphate. L-Glutamate 5-semialdehyde + Orthophosphate + NADP+ <=> L-Glutamyl 5-phosphate + NADPH + H+ (R03313, EC 1.2.1.41). Catalysed by glutamate-5-semialdehyde dehydrogenase: LMH87_004859.
N-Acetyl-L-glutamate 5-semialdehyde <=> N-Acetyl-L-glutamate 5-phosphate. N-Acetyl-L-glutamate 5-semialdehyde + Orthophosphate + NADP+ <=> N-Acetyl-L-glutamate 5-phosphate + NADPH + H+ (R03443, EC 1.2.1.38). Catalysed by N-acetyl-gamma-glutamyl-phosphate reductase / acetylglutamate kinase: LMH87_004705.
L-Ornithine <=> Putrescine. L-Ornithine <=> Putrescine + CO2 (R00670, EC 4.1.1.17). Catalysed by ornithine decarboxylase: LMH87_003039.
N-Methylputrescine <=> 1-Methylpyrrolinium. N-Methylputrescine + Oxygen + H+ <=> 1-Methylpyrrolinium + Hydrogen peroxide + Ammonia (R04027, EC 1.4.3.21). Catalysed by primary-amine oxidase: LMH87_007774, LMH87_008789, LMH87_011231, LMH87_012082.
S-Adenosylmethioninamine + Putrescine <=> Spermidine. S-Adenosylmethioninamine + Putrescine <=> 5'-Methylthioadenosine + Spermidine (R01920, EC 2.5.1.16). Catalysed by spermidine synthase: LMH87_000830.
sn-Glycerol 3-phosphate <=> Glycerone phosphate. sn-Glycerol 3-phosphate + NAD+ <=> Glycerone phosphate + NADH + H+ (R00842, EC 1.1.1.8). Catalysed by glycerol-3-phosphate dehydrogenase (NAD+): LMH87_010580.
sn-Glycerol 3-phosphate <=> Glycerone phosphate. sn-Glycerol 3-phosphate + FAD <=> Glycerone phosphate + FADH2 (R00848, EC 1.1.5.3). Catalysed by glycerol-3-phosphate dehydrogenase: LMH87_003360, LMH87_009779.
sn-Glycerol 3-phosphate <=> 1-Acyl-sn-glycerol 3-phosphate. sn-Glycerol 3-phosphate + Acyl-CoA <=> 1-Acyl-sn-glycerol 3-phosphate + CoA (R00851, EC 2.3.1.15). Catalysed by glycerol-3-phosphate O-acyltransferase / dihydroxyacetone phosphate acyltransferase: LMH87_010931.
D-Ribulose 5-phosphate <=> D-Xylulose 5-phosphate (R01529, EC 5.1.3.1). Catalysed by ribulose-phosphate 3-epimerase: LMH87_002894.
4-Hydroxy-3-polyprenylbenzoate <=> 3,4-Dihydroxy-5-polyprenylbenzoate. 4-Hydroxy-3-polyprenylbenzoate + 2 Reduced [2Fe-2S] ferredoxin + Oxygen + 2 H+ <=> 3,4-Dihydroxy-5-polyprenylbenzoate + 2 Oxidized [2Fe-2S] ferredoxin + H2O (R08770, EC 1.14.15.45). Catalysed by 4-hydroxy-3-polyprenylbenzoate 5-hydroxylase / 2-methoxy-6-polyprenylphenol 4-hydroxylase: LMH87_003951.
3,4-Dihydroxy-5-polyprenylbenzoate <=> 3-Methoxy-4-hydroxy-5-polyprenylbenzoate. 3,4-Dihydroxy-5-polyprenylbenzoate + S-Adenosyl-L-methionine <=> 3-Methoxy-4-hydroxy-5-polyprenylbenzoate + S-Adenosyl-L-homocysteine (R08771, EC 2.1.1.114). Catalysed by polyprenyldihydroxybenzoate methyltransferase / 3-demethylubiquinol 3-O-methyltransferase: LMH87_011360.
3-Methoxy-4-hydroxy-5-polyprenylbenzoate <=> 2-Polyprenyl-6-methoxyphenol. 3-Methoxy-4-hydroxy-5-polyprenylbenzoate <=> 2-Polyprenyl-6-methoxyphenol + CO2 (R08772, EC 4.1.1.130). Catalysed by 4-hydroxy-3-methoxy-5-polyprenylbenzoate decarboxylase: LMH87_001995.
2-Polyprenyl-6-methoxyphenol <=> 2-Polyprenyl-6-methoxy-1,4-benzoquinone. 2-Polyprenyl-6-methoxyphenol + Oxygen <=> 2-Polyprenyl-6-methoxy-1,4-benzoquinone + H2O (R08773, EC 1.14.13.-). Catalysed by 4-hydroxy-3-polyprenylbenzoate 5-hydroxylase / 2-methoxy-6-polyprenylphenol 4-hydroxylase: LMH87_003951.
2-Polyprenyl-6-methoxy-1,4-benzoquinone <=> 2-Polyprenyl-3-methyl-6-methoxy-1,4-benzoquinone. 2-Polyprenyl-6-methoxy-1,4-benzoquinone + S-Adenosyl-L-methionine <=> 2-Polyprenyl-3-methyl-6-methoxy-1,4-benzoquinone + S-Adenosyl-L-homocysteine (R08774). Catalysed by 2-methoxy-6-polyprenyl-1,4-benzoquinol methylase: LMH87_000616.
2-Polyprenyl-3-methyl-5-hydroxy-6-methoxy-1,4-benzoquinone <=> Ubiquinone. 2-Polyprenyl-3-methyl-5-hydroxy-6-methoxy-1,4-benzoquinone + S-Adenosyl-L-methionine <=> Ubiquinone + S-Adenosyl-L-homocysteine (R08781, EC 2.1.1.64). Catalysed by polyprenyldihydroxybenzoate methyltransferase / 3-demethylubiquinol 3-O-methyltransferase: LMH87_011360.
2-Polyprenyl-3-methyl-6-methoxy-1,4-benzoquinone <=> 2-Polyprenyl-3-methyl-5-hydroxy-6-methoxy-1,4-benzoquinone. 2-Polyprenyl-3-methyl-6-methoxy-1,4-benzoquinone + NADH + Oxygen <=> 2-Polyprenyl-3-methyl-5-hydroxy-6-methoxy-1,4-benzoquinone + NAD+ + H2O (R13408, EC 1.14.13.253). Catalysed by 3-demethoxyubiquinone 3-hydroxylase (NADH): LMH87_000848.
D-Fructose 6-phosphate <=> D-Fructose 1,6-bisphosphate. ATP + D-Fructose 6-phosphate <=> ADP + D-Fructose 1,6-bisphosphate (R00756, EC 2.7.1.11). Catalysed by 6-phosphofructokinase 1: LMH87_004305.
D-Fructose 1,6-bisphosphate <=> Glycerone phosphate + D-Glyceraldehyde 3-phosphate (R01068, EC 4.1.2.13). Catalysed by fructose-bisphosphate aldolase, class II: LMH87_001011, LMH87_001274, LMH87_002842, LMH87_004796.
D-Glyceraldehyde 3-phosphate <=> Glycerone phosphate (R01015, EC 5.3.1.1). Catalysed by triosephosphate isomerase (TIM): LMH87_003447, LMH87_003630.
D-Glyceraldehyde 3-phosphate <=> 3-Phospho-D-glyceroyl phosphate. D-Glyceraldehyde 3-phosphate + Orthophosphate + NAD+ <=> 3-Phospho-D-glyceroyl phosphate + NADH + H+ (R01061, EC 1.2.1.12). Catalysed by glyceraldehyde 3-phosphate dehydrogenase (phosphorylating): LMH87_011563.
D-Glyceraldehyde 3-phosphate + D-Fructose 6-phosphate <=> D-Erythrose 4-phosphate + D-Xylulose 5-phosphate. D-Fructose 6-phosphate + D-Glyceraldehyde 3-phosphate <=> D-Erythrose 4-phosphate + D-Xylulose 5-phosphate (R01067, EC 2.2.1.1). Catalysed by transketolase: LMH87_000722.
D-Glyceraldehyde 3-phosphate + Sedoheptulose 7-phosphate <=> D-Xylulose 5-phosphate + D-Ribose 5-phosphate. Sedoheptulose 7-phosphate + D-Glyceraldehyde 3-phosphate <=> D-Ribose 5-phosphate + D-Xylulose 5-phosphate (R01641, EC 2.2.1.1). Catalysed by transketolase: LMH87_000722.
D-Ribose 5-phosphate <=> 5-Phospho-alpha-D-ribose 1-diphosphate. ATP + D-Ribose 5-phosphate <=> AMP + 5-Phospho-alpha-D-ribose 1-diphosphate (R01049, EC 2.7.6.1). Catalysed by ribose-phosphate pyrophosphokinase: LMH87_000666, LMH87_008651, LMH87_009135.
D-Ribose 5-phosphate <=> D-Ribulose 5-phosphate (R01056, EC 5.3.1.6). Catalysed by ribose 5-phosphate isomerase A: LMH87_000705; ribose 5-phosphate isomerase B: LMH87_001273, LMH87_003446.
D-Glyceraldehyde 3-phosphate + Sedoheptulose 7-phosphate <=> D-Erythrose 4-phosphate + D-Fructose 6-phosphate. Sedoheptulose 7-phosphate + D-Glyceraldehyde 3-phosphate <=> D-Erythrose 4-phosphate + D-Fructose 6-phosphate (R08575, EC 2.2.1.2). Catalysed by transaldolase: LMH87_002188, LMH87_009570.
D-Fructose 6-phosphate <=> D-Fructose 1,6-bisphosphate. D-Fructose 1,6-bisphosphate + H2O <=> D-Fructose 6-phosphate + Orthophosphate (R00762, EC 3.1.3.11). Catalysed by fructose-1,6-bisphosphatase I: LMH87_000596.
L-2-Aminoadipate <=> 2-Oxoadipate. L-2-Aminoadipate + 2-Oxoglutarate <=> 2-Oxoadipate + L-Glutamate (R01939, EC 2.6.1.39). Catalysed by aromatic amino acid aminotransferase I / 2-aminoadipate transaminase: LMH87_008267, LMH87_012115.
2-Oxoadipate <=> Glutaryl-CoA. 2-Oxoadipate + CoA + NAD+ <=> Glutaryl-CoA + CO2 + NADH + H+ (R01933, EC 1.2.1.-). Catalysed by dihydrolipoyl dehydrogenase: LMH87_005806; 2-oxoglutarate dehydrogenase E2 component (dihydrolipoamide succinyltransferase): LMH87_005786.
Glutaryl-CoA <=> Crotonoyl-CoA. Glutaryl-CoA + Electron-transferring flavoprotein <=> Crotonoyl-CoA + Reduced electron-transferring flavoprotein + CO2 (R02488, EC 1.3.8.6). Catalysed by glutaryl-CoA dehydrogenase: LMH87_003958.
L-2-Aminoadipate <=> L-2-Aminoadipate adenylate. L-2-Aminoadipate + ATP <=> L-2-Aminoadipate adenylate + Diphosphate (R03098, EC 1.2.1.95). Catalysed by L-2-aminoadipate reductase: LMH87_002803.
L-2-Aminoadipate adenylate <=> alpha-Aminoadipoyl-S-acyl enzyme. L-2-Aminoadipate adenylate + Holo-Lys2 <=> alpha-Aminoadipoyl-S-acyl enzyme + AMP (R04863, EC 1.2.1.95). Catalysed by L-2-aminoadipate reductase: LMH87_002803.
alpha-Aminoadipoyl-S-acyl enzyme <=> L-2-Aminoadipate 6-semialdehyde. alpha-Aminoadipoyl-S-acyl enzyme + NADPH + H+ <=> L-2-Aminoadipate 6-semialdehyde + Holo-Lys2 + NADP+ (R04390, EC 1.2.1.95). Catalysed by L-2-aminoadipate reductase: LMH87_002803.
N6-(L-1,3-Dicarboxypropyl)-L-lysine <=> L-Lysine. N6-(L-1,3-Dicarboxypropyl)-L-lysine + NAD+ + H2O <=> L-Lysine + 2-Oxoglutarate + NADH + H+ (R00715, EC 1.5.1.7). Catalysed by saccharopine dehydrogenase (NAD+, L-lysine forming): LMH87_004323.
L-2-Aminoadipate 6-semialdehyde <=> N6-(L-1,3-Dicarboxypropyl)-L-lysine. N6-(L-1,3-Dicarboxypropyl)-L-lysine + NADP+ + H2O <=> L-Glutamate + L-2-Aminoadipate 6-semialdehyde + NADPH + H+ (R02315, EC 1.5.1.10). Catalysed by saccharopine dehydrogenase (NADP+, L-glutamate forming): LMH87_000649.
Cephalosporin C <=> (7R)-7-(5-Carboxy-5-oxopentanoyl)aminocephalosporinate. Cephalosporin C + H2O + Oxygen <=> (7R)-7-(5-Carboxy-5-oxopentanoyl)aminocephalosporinate + Ammonia + Hydrogen peroxide (R07400, EC 1.4.3.3). Catalysed by D-amino-acid oxidase: LMH87_011170, LMH87_012270.
S-Adenosyl-L-methionine <=> S-Adenosylmethioninamine. S-Adenosyl-L-methionine + H+ <=> S-Adenosylmethioninamine + CO2 (R00178, EC 4.1.1.50). Catalysed by S-adenosylmethionine decarboxylase: LMH87_007505.
L-Arginine <=> Urea + L-Ornithine. L-Arginine + H2O <=> L-Ornithine + Urea (R00551, EC 3.5.3.1). Catalysed by arginase: LMH87_000725, LMH87_011951.
Urea <=> Urea-1-carboxylate. ATP + Urea + HCO3- <=> ADP + Orthophosphate + Urea-1-carboxylate (R00774, EC 6.3.4.6). Catalysed by urea/guanidine carboxylase: LMH87_004868.
Prephenate <=> 3-(4-Hydroxyphenyl)pyruvate. Prephenate + NADP+ <=> 3-(4-Hydroxyphenyl)pyruvate + CO2 + NADPH + H+ (R01730, EC 1.3.1.13). Catalysed by prephenate dehydrogenase (NADP+): LMH87_010820.
Isocitrate <=> 2-Oxoglutarate. Isocitrate + NAD+ <=> 2-Oxoglutarate + CO2 + NADH + H+ (R00709, EC 1.1.1.41). Catalysed by isocitrate dehydrogenase (NAD+): LMH87_006431, LMH87_010277.
Isocitrate <=> Oxalosuccinate. Isocitrate + NADP+ <=> Oxalosuccinate + NADPH + H+ (R01899, EC 1.1.1.42). Catalysed by isocitrate dehydrogenase: LMH87_000220.
Oxalosuccinate <=> 2-Oxoglutarate. Oxalosuccinate <=> 2-Oxoglutarate + CO2 (R00268, EC 1.1.1.42). Catalysed by isocitrate dehydrogenase: LMH87_000220.
(S)-Malate <=> Fumarate. (S)-Malate <=> Fumarate + H2O (R01082, EC 4.2.1.2). Catalysed by fumarate hydratase, class II: LMH87_002110.
D-Glucose 1-phosphate <=> ADP-glucose. ADP-glucose + H2O <=> AMP + D-Glucose 1-phosphate (R00951, EC 3.6.1.21). Catalysed by ADP-sugar diphosphatase: LMH87_011826.
D-Glucose 1-phosphate <=> alpha-D-Glucose 6-phosphate (R00959, EC 5.4.2.2). Catalysed by phosphoglucomutase: LMH87_003935.
alpha-D-Glucose 6-phosphate <=> beta-D-Glucose 6-phosphate (R02739, EC 5.1.3.15, 5.3.1.9). Catalysed by glucose-6-phosphate 1-epimerase: LMH87_005413; glucose-6-phosphate isomerase: LMH87_010053.
beta-D-Glucose 6-phosphate <=> D-Glucono-1,5-lactone 6-phosphate. beta-D-Glucose 6-phosphate + NADP+ <=> D-Glucono-1,5-lactone 6-phosphate + NADPH + H+ (R02736, EC 1.1.1.363, 1.1.1.49). Catalysed by glucose-6-phosphate 1-dehydrogenase: LMH87_012121.
D-Glucono-1,5-lactone 6-phosphate <=> 6-Phospho-D-gluconate. D-Glucono-1,5-lactone 6-phosphate + H2O <=> 6-Phospho-D-gluconate (R02035, EC 3.1.1.31). Catalysed by 6-phosphogluconolactonase: LMH87_000286.
6-Phospho-D-gluconate <=> D-Ribulose 5-phosphate. 6-Phospho-D-gluconate + NADP+ <=> D-Ribulose 5-phosphate + CO2 + NADPH + H+ (R01528, EC 1.1.1.44). Catalysed by 6-phosphogluconate dehydrogenase: LMH87_007215.
6-Phospho-D-gluconate <=> D-Ribulose 5-phosphate. 6-Phospho-D-gluconate + NAD+ <=> D-Ribulose 5-phosphate + CO2 + NADH + H+ (R10221, EC 1.1.1.343). Catalysed by 6-phosphogluconate dehydrogenase: LMH87_007215.
beta-D-Glucose 6-phosphate <=> D-Glucono-1,5-lactone 6-phosphate. beta-D-Glucose 6-phosphate + NAD+ <=> D-Glucono-1,5-lactone 6-phosphate + NADH + H+ (R10907, EC 1.1.1.363). Catalysed by glucose-6-phosphate 1-dehydrogenase: LMH87_012121.
alpha-D-Glucose 6-phosphate <=> beta-D-Fructose 6-phosphate (R02740, EC 5.3.1.9). Catalysed by glucose-6-phosphate isomerase: LMH87_010053.
alpha-D-Glucose 6-phosphate <=> D-Fructose 6-phosphate (R13199, EC 5.3.1.9). Catalysed by glucose-6-phosphate isomerase: LMH87_010053.
D-Glucose 1-phosphate <=> D-Glucose 6-phosphate (R08639, EC 5.4.2.2). Catalysed by phosphoglucomutase: LMH87_003935.
D-Glucose 6-phosphate <=> D-Glucose. ATP + D-Glucose <=> ADP + D-Glucose 6-phosphate (R00299, EC 2.7.1.1). Catalysed by hexokinase: LMH87_001363, LMH87_002294, LMH87_005151, LMH87_009112.
D-Glucono-1,5-lactone <=> D-Gluconic acid. D-Glucono-1,5-lactone + H2O <=> D-Gluconic acid (R01519, EC 3.1.1.17). Catalysed by gluconolactonase: LMH87_002843, LMH87_010490.
D-Gluconic acid <=> 6-Phospho-D-gluconate. ATP + D-Gluconic acid <=> ADP + 6-Phospho-D-gluconate (R01737, EC 2.7.1.12). Catalysed by gluconokinase: LMH87_003395, LMH87_005508.
D-Glucose 6-phosphate <=> D-Fructose 6-phosphate (R00771, EC 5.3.1.9). Catalysed by glucose-6-phosphate isomerase: LMH87_010053.
D-Glucose 6-phosphate <=> 1D-myo-Inositol 3-phosphate (R07324, EC 5.5.1.4). Catalysed by myo-inositol-1-phosphate synthase: LMH87_000900.
1D-myo-Inositol 3-phosphate <=> myo-Inositol. 1D-myo-Inositol 3-phosphate + H2O <=> myo-Inositol + Orthophosphate (R01187, EC 3.1.3.25). Catalysed by myo-inositol-1(or 4)-monophosphatase: LMH87_006963.
Starch <=> D-Glucose 1-phosphate. Starch + Orthophosphate <=> Amylose + D-Glucose 1-phosphate (R02111, EC 2.4.1.1). Catalysed by glycogen phosphorylase: LMH87_006399; glycogen debranching enzyme: LMH87_010573.
Starch <=> Maltose + Dextrin. Starch <=> Dextrin + Maltose (R02112, EC 3.2.1.1). Catalysed by alpha-amylase: LMH87_008351, LMH87_009057.
Maltodextrin <=> Maltose. Maltodextrin + H2O <=> Maltose (R11262, EC 3.2.1.1). Catalysed by alpha-amylase: LMH87_008351, LMH87_009057.
alpha,alpha-Trehalose <=> D-Glucose. alpha,alpha-Trehalose + H2O <=> 2 D-Glucose (R00010, EC 3.2.1.28). Catalysed by alpha,alpha-trehalase: LMH87_004065, LMH87_007761; alpha,alpha-trehalase: LMH87_008502.
L-Homoserine <=> O-Succinyl-L-homoserine. Succinyl-CoA + L-Homoserine <=> CoA + O-Succinyl-L-homoserine (R01777, EC 2.3.1.46). Catalysed by homoserine O-acetyltransferase/O-succinyltransferase: LMH87_010030.
O-Succinyl-L-homoserine <=> Succinate + L-Cystathionine. O-Succinyl-L-homoserine + L-Cysteine <=> L-Cystathionine + Succinate (R03260, EC 2.5.1.48). Catalysed by cystathionine gamma-synthase: LMH87_005794, LMH87_007863.
Succinate <=> Succinyl-CoA. GTP + Succinate + CoA <=> GDP + Orthophosphate + Succinyl-CoA (R00432, EC 6.2.1.4). Catalysed by succinyl-CoA synthetase alpha subunit: LMH87_007362, LMH87_008141; succinyl-CoA synthetase beta subunit: LMH87_008134, LMH87_009351.
Succinate <=> Succinyl-CoA. ITP + Succinate + CoA <=> IDP + Orthophosphate + Succinyl-CoA (R00727, EC 6.2.1.4). Catalysed by succinyl-CoA synthetase alpha subunit: LMH87_007362, LMH87_008141; succinyl-CoA synthetase beta subunit: LMH87_008134, LMH87_009351.
Succinate <=> Fumarate. Quinone + Succinate <=> Hydroquinone + Fumarate (R02164, EC 1.3.5.1). Catalysed by succinate dehydrogenase (ubiquinone) flavoprotein subunit: LMH87_003866; succinate dehydrogenase (ubiquinone) iron-sulfur subunit: LMH87_012211; succinate dehydrogenase (ubiquinone) cytochrome b560 subunit: LMH87_007938; succinate dehydrogenase (ubiquinone) membrane anchor subunit: LMH87_006507.
L-Threonine <=> Glycine. L-Threonine <=> Glycine + Acetaldehyde (R00751, EC 4.1.2.48). Catalysed by threonine aldolase: LMH87_000034, LMH87_002777, LMH87_009961.
L-Threonine <=> 2-Oxobutanoate. L-Threonine <=> 2-Oxobutanoate + Ammonia (R00996, EC 4.3.1.19). Catalysed by threonine dehydratase: LMH87_004879, LMH87_006752; L-serine/L-threonine ammonia-lyase: LMH87_002779, LMH87_004353, LMH87_011436.
Fe-coproporphyrin III <=> Coproporphyrin III. Fe-coproporphyrin III + 2 H+ <=> Coproporphyrin III + Fe2+ (R11329, EC 4.99.1.9). Catalysed by protoporphyrin/coproporphyrin ferrochelatase: LMH87_006930.
Aminofructose 6-phosphate <=> Iminoerythrose 4-phosphate. Aminofructose 6-phosphate + D-Ribose 5-phosphate <=> Iminoerythrose 4-phosphate + Sedoheptulose 7-phosphate (R06590, EC 2.2.1.1). Catalysed by transketolase: LMH87_000722.
Cadaverine <=> 5-Aminopentanal. Cadaverine + H2O + Oxygen <=> 5-Aminopentanal + Ammonia + Hydrogen peroxide (R06740, EC 1.4.3.21). Catalysed by primary-amine oxidase: LMH87_007774, LMH87_008789, LMH87_011231, LMH87_012082.
AMP <=> ADP. ADP + H2O <=> AMP + Orthophosphate (R00122, EC 3.6.1.5). Catalysed by Golgi apyrase: LMH87_000660.
AMP <=> ADP. ATP + AMP <=> 2 ADP (R00127, EC 2.7.4.3). Catalysed by adenylate kinase: LMH87_009818; adenylate kinase: LMH87_004527.
AMP <=> IMP. AMP + H2O <=> IMP + Ammonia (R00181, EC 3.5.4.6). Catalysed by AMP deaminase: LMH87_012026.
IMP <=> 1-(5'-Phosphoribosyl)-5-formamido-4-imidazolecarboxamide. IMP + H2O <=> 1-(5'-Phosphoribosyl)-5-formamido-4-imidazolecarboxamide (R01127, EC 3.5.4.10). Catalysed by phosphoribosylaminoimidazolecarboxamide formyltransferase / IMP cyclohydrolase: LMH87_005930.
IMP <=> Xanthosine 5'-phosphate. IMP + NAD+ + H2O <=> Xanthosine 5'-phosphate + NADH + H+ (R01130, EC 1.1.1.205). Catalysed by IMP dehydrogenase: LMH87_006122.
Xanthosine 5'-phosphate <=> Xanthosine. Xanthosine 5'-phosphate + H2O <=> Xanthosine + Orthophosphate (R02719, EC 3.1.3.5). Catalysed by 5'/3'-nucleotidase: LMH87_008132.
AMP <=> ADP. Nucleoside triphosphate + AMP <=> NDP + ADP (R00333, EC 2.7.4.10). Catalysed by nucleoside-triphosphate--adenylate kinase: LMH87_007425.
L-Asparagine <=> L-Aspartate. L-Asparagine + H2O <=> L-Aspartate + Ammonia (R00485, EC 3.5.1.1). Catalysed by L-asparaginase: LMH87_007025.
Sulfate <=> Adenylyl sulfate. ATP + Sulfate <=> Diphosphate + Adenylyl sulfate (R00529, EC 2.7.7.4). Catalysed by sulfate adenylyltransferase: LMH87_001969.
L-Asparagine <=> L-Aspartate. ATP + L-Aspartate + L-Glutamine + H2O <=> AMP + Diphosphate + L-Asparagine + L-Glutamate (R00578, EC 6.3.5.4). Catalysed by asparagine synthase (glutamine-hydrolysing): LMH87_000873, LMH87_007597.
N-Acetylornithine <=> L-Ornithine. N-Acetylornithine + H2O <=> Acetate + L-Ornithine (R00669, EC 3.5.1.16). Catalysed by acetylornithine deacetylase: LMH87_010317.
(S)-Lactate <=> Pyruvate. (S)-Lactate + NAD+ <=> Pyruvate + NADH + H+ (R00703, EC 1.1.1.27). Catalysed by L-lactate dehydrogenase: LMH87_010700.
Ethanol <=> Acetaldehyde. Ethanol + NADP+ <=> Acetaldehyde + NADPH + H+ (R00746, EC 1.1.1.2). Catalysed by alcohol dehydrogenase (NADP+): LMH87_002839, LMH87_008360, LMH87_008953, LMH87_012009.
Ethanol <=> Acetaldehyde. Ethanol + NAD+ <=> Acetaldehyde + NADH + H+ (R00754, EC 1.1.1.1). Catalysed by S-(hydroxymethyl)glutathione dehydrogenase / alcohol dehydrogenase: LMH87_009407; alcohol dehydrogenase, propanol-preferring: LMH87_008624, LMH87_009680.
5-Phosphoribosylamine <=> 5-Phospho-alpha-D-ribose 1-diphosphate. 5-Phosphoribosylamine + Diphosphate + L-Glutamate <=> L-Glutamine + 5-Phospho-alpha-D-ribose 1-diphosphate + H2O (R01072, EC 2.4.2.14). Catalysed by amidophosphoribosyltransferase: LMH87_009948.
L-Leucine <=> 4-Methyl-2-oxopentanoate. L-Leucine + 2-Oxoglutarate <=> 4-Methyl-2-oxopentanoate + L-Glutamate (R01090, EC 2.6.1.42). Catalysed by branched-chain amino acid aminotransferase: LMH87_000043, LMH87_006722, LMH87_009196, LMH87_010289.
Butanoyl-CoA <=> Crotonoyl-CoA. Butanoyl-CoA + FAD <=> FADH2 + Crotonoyl-CoA (R01175, EC 1.3.3.6, 1.3.8.7). Catalysed by acyl-CoA oxidase: LMH87_001135; acyl-CoA dehydrogenase: LMH87_002699, LMH87_011150; short-chain 2-methylacyl-CoA dehydrogenase: LMH87_012253.
alpha-D-Glucose <=> beta-D-Glucose (R01602, EC 5.1.3.3). Catalysed by aldose 1-epimerase: LMH87_005435, LMH87_011265.
beta-D-Glucose <=> beta-D-Glucose 6-phosphate. ATP + beta-D-Glucose <=> ADP + beta-D-Glucose 6-phosphate (R01600, EC 2.7.1.1). Catalysed by hexokinase: LMH87_001363, LMH87_002294, LMH87_005151, LMH87_009112.
Apo-[acyl-carrier protein] <=> Acyl-carrier protein. CoA + Apo-[acyl-carrier protein] <=> Adenosine 3',5'-bisphosphate + Acyl-carrier protein (R01625, EC 2.7.8.7). Catalysed by holo-[acyl-carrier protein] synthase: LMH87_006395.
alpha-D-Glucose <=> alpha-D-Glucose 6-phosphate. ATP + alpha-D-Glucose <=> ADP + alpha-D-Glucose 6-phosphate (R01786, EC 2.7.1.1). Catalysed by hexokinase: LMH87_001363, LMH87_002294, LMH87_005151, LMH87_009112.
Homoisocitrate <=> 2-Oxoadipate. Homoisocitrate + NAD+ <=> 2-Oxoadipate + CO2 + NADH + H+ (R01934, EC 1.1.1.87). Catalysed by homoisocitrate dehydrogenase: LMH87_005376.
(S)-3-Hydroxybutanoyl-CoA <=> Acetoacetyl-CoA. (S)-3-Hydroxybutanoyl-CoA + NAD+ <=> Acetoacetyl-CoA + NADH + H+ (R01975, EC 1.1.1.35). Catalysed by 3-hydroxyacyl-CoA dehydrogenase: LMH87_001851.
2-Hexaprenyl-3-methyl-5-hydroxy-6-methoxy-1,4-benzoquinone <=> Ubiquinone-6. 2-Hexaprenyl-3-methyl-5-hydroxy-6-methoxy-1,4-benzoquinone + S-Adenosyl-L-methionine <=> Ubiquinone-6 + S-Adenosyl-L-homocysteine (R02175, EC 2.1.1.64). Catalysed by polyprenyldihydroxybenzoate methyltransferase / 3-demethylubiquinol 3-O-methyltransferase: LMH87_011360.
N-Acetylornithine <=> N-Acetyl-L-glutamate 5-semialdehyde. N-Acetylornithine + 2-Oxoglutarate <=> N-Acetyl-L-glutamate 5-semialdehyde + L-Glutamate (R02283, EC 2.6.1.11). Catalysed by acetylornithine aminotransferase: LMH87_009466.
Prunasin <=> Mandelonitrile. Prunasin + H2O <=> Mandelonitrile + D-Glucose (R02558, EC 3.2.1.21). Catalysed by beta-glucosidase: LMH87_004174, LMH87_011147; beta-glucosidase: LMH87_000791, LMH87_002065, LMH87_003019, LMH87_006587, LMH87_008939, LMH87_011036, LMH87_011965.
Prunasin <=> Amygdalin. Prunasin + D-Glucose <=> Amygdalin + H2O (R02985, EC 3.2.1.21). Catalysed by beta-glucosidase: LMH87_004174, LMH87_011147; beta-glucosidase: LMH87_000791, LMH87_002065, LMH87_003019, LMH87_006587, LMH87_008939, LMH87_011036, LMH87_011965.
(S)-3-Hydroxybutanoyl-CoA <=> Crotonoyl-CoA. (S)-3-Hydroxybutanoyl-CoA <=> Crotonoyl-CoA + H2O (R03026, EC 4.2.1.17). Catalysed by enoyl-CoA hydratase: LMH87_003437, LMH87_004149.
(S)-2-Methylbutanoyl-CoA <=> 2-Methylbut-2-enoyl-CoA. (S)-2-Methylbutanoyl-CoA + Acceptor <=> 2-Methylbut-2-enoyl-CoA + Reduced acceptor (R03172, EC 1.3.8.5, 1.3.8.7). Catalysed by acyl-CoA dehydrogenase: LMH87_002699, LMH87_011150; short-chain 2-methylacyl-CoA dehydrogenase: LMH87_012253.
Links (S)-2-Methylbutanoyl-CoA and CoA. (S)-2-Methylbutanoyl-CoA + Enzyme N6-(dihydrolipoyl)lysine <=> CoA + [Dihydrolipoyllysine-residue (2-methylpropanoyl)transferase] S-(2-methylbutanoyl)dihydrolipoyllysine (R03174, EC 2.3.1.168). Catalysed by 2-oxoisovalerate dehydrogenase E2 component (dihydrolipoyl transacylase): LMH87_005509.
Lathosterol <=> 5alpha-Cholest-8-en-3beta-ol (R03353, EC 5.3.3.5). Catalysed by cholestenol Delta-isomerase: LMH87_006746, LMH87_008498, LMH87_009849.
5'-Phosphoribosylglycinamide <=> 5'-Phosphoribosyl-N-formylglycinamide. 10-Formyltetrahydrofolate + 5'-Phosphoribosylglycinamide <=> Tetrahydrofolate + 5'-Phosphoribosyl-N-formylglycinamide (R04325, EC 2.1.2.2). Catalysed by phosphoribosylglycinamide formyltransferase: LMH87_009318.
1-(5-Phospho-D-ribosyl)-5-amino-4-imidazolecarboxylate <=> Aminoimidazole ribotide. 1-(5-Phospho-D-ribosyl)-5-amino-4-imidazolecarboxylate <=> Aminoimidazole ribotide + CO2 (R04209, EC 4.1.1.21). Catalysed by phosphoribosylaminoimidazole carboxylase: LMH87_002107.
1-(5-Phospho-D-ribosyl)-5-amino-4-imidazolecarboxylate <=> 1-(5'-Phosphoribosyl)-5-amino-4-(N-succinocarboxamide)-imidazole. ATP + 1-(5-Phospho-D-ribosyl)-5-amino-4-imidazolecarboxylate + L-Aspartate <=> ADP + Orthophosphate + 1-(5'-Phosphoribosyl)-5-amino-4-(N-succinocarboxamide)-imidazole (R04591, EC 6.3.2.6). Catalysed by phosphoribosylaminoimidazole-succinocarboxamide synthase: LMH87_008919.
1-(5'-Phosphoribosyl)-5-amino-4-(N-succinocarboxamide)-imidazole <=> 1-(5'-Phosphoribosyl)-5-amino-4-imidazolecarboxamide. 1-(5'-Phosphoribosyl)-5-amino-4-(N-succinocarboxamide)-imidazole <=> Fumarate + 1-(5'-Phosphoribosyl)-5-amino-4-imidazolecarboxamide (R04559, EC 4.3.2.2). Catalysed by adenylosuccinate lyase: LMH87_008443.
1-(5'-Phosphoribosyl)-5-amino-4-imidazolecarboxamide <=> 1-(5'-Phosphoribosyl)-5-formamido-4-imidazolecarboxamide. 10-Formyltetrahydrofolate + 1-(5'-Phosphoribosyl)-5-amino-4-imidazolecarboxamide <=> Tetrahydrofolate + 1-(5'-Phosphoribosyl)-5-formamido-4-imidazolecarboxamide (R04560, EC 2.1.2.3). Catalysed by phosphoribosylaminoimidazolecarboxamide formyltransferase / IMP cyclohydrolase: LMH87_005930.
(2S,3S)-3-Hydroxy-2-methylbutanoyl-CoA <=> 2-Methylacetoacetyl-CoA. (2S,3S)-3-Hydroxy-2-methylbutanoyl-CoA + NAD+ <=> 2-Methylacetoacetyl-CoA + NADH + H+ (R04203, EC 1.1.1.35). Catalysed by 3-hydroxyacyl-CoA dehydrogenase: LMH87_001851.
(2S,3S)-3-Hydroxy-2-methylbutanoyl-CoA <=> 2-Methylbut-2-enoyl-CoA. (2S,3S)-3-Hydroxy-2-methylbutanoyl-CoA <=> 2-Methylbut-2-enoyl-CoA + H2O (R04204, EC 4.2.1.17). Catalysed by enoyl-CoA hydratase: LMH87_003437, LMH87_004149.
Homoisocitrate <=> (Z)-But-1-ene-1,2,4-tricarboxylate. Homoisocitrate <=> (Z)-But-1-ene-1,2,4-tricarboxylate + H2O (R04371, EC 4.2.1.36). Catalysed by homoaconitate hydratase: LMH87_002766.
Lathosterol <=> 7-Dehydrocholesterol. Lathosterol + 2 Ferrocytochrome b5 + Oxygen + 2 H+ <=> 7-Dehydrocholesterol + 2 Ferricytochrome b5 + 2 H2O (R07215, EC 1.14.19.20). Catalysed by Delta7-sterol 5-desaturase: LMH87_003602.
1,7-Dimethylxanthine <=> 1,7-Dimethyluric acid. 1,7-Dimethylxanthine + Oxygen + H2O <=> 1,7-Dimethyluric acid + Hydrogen peroxide (R07977, EC 1.17.3.2). Catalysed by xanthine dehydrogenase/oxidase: LMH87_009435.
Very-long-chain (3R)-3-hydroxyacyl-CoA <=> Very-long-chain 3-oxoacyl-CoA. Very-long-chain (3R)-3-hydroxyacyl-CoA + NADP+ <=> Very-long-chain 3-oxoacyl-CoA + NADPH + H+ (R10826, EC 1.1.1.330). Catalysed by 17beta-estradiol 17-dehydrogenase / very-long-chain 3-oxoacyl-CoA reductase: LMH87_006342, LMH87_010009.
Very-long-chain (3R)-3-hydroxyacyl-CoA <=> Very-long-chain trans-2,3-dehydroacyl-CoA. Very-long-chain (3R)-3-hydroxyacyl-CoA <=> Very-long-chain trans-2,3-dehydroacyl-CoA + H2O (R10827, EC 4.2.1.134). Catalysed by very-long-chain (3R)-3-hydroxyacyl-CoA dehydratase: LMH87_003752.
Very-long-chain trans-2,3-dehydroacyl-CoA <=> Very-long-chain acyl-CoA. Very-long-chain acyl-CoA + NADP+ <=> Very-long-chain trans-2,3-dehydroacyl-CoA + NADPH + H+ (R10828, EC 1.3.1.93). Catalysed by very-long-chain enoyl-CoA reductase: LMH87_011274.
UDP-glucose <=> D-Glucose 1-phosphate. UTP + D-Glucose 1-phosphate <=> Diphosphate + UDP-glucose (R00289, EC 2.7.7.9). Catalysed by UTP--glucose-1-phosphate uridylyltransferase: LMH87_005113.
UDP-glucose <=> Amylose. UDP-glucose + Amylose <=> UDP + Amylose (R00292, EC 2.4.1.11). Catalysed by glycogen synthase: LMH87_004319; glycogenin: LMH87_004480.
D-Fructose <=> D-Fructose 6-phosphate. ATP + D-Fructose <=> ADP + D-Fructose 6-phosphate (R00760, EC 2.7.1.1). Catalysed by hexokinase: LMH87_001363, LMH87_002294, LMH87_005151, LMH87_009112.
Sucrose <=> D-Fructose. Sucrose + H2O <=> D-Fructose + D-Glucose (R00801, EC 3.2.1.20, 3.2.1.26). Catalysed by alpha-glucosidase: LMH87_001795, LMH87_011650, LMH87_011699, LMH87_011955; beta-fructofuranosidase: LMH87_000709.
UDP-glucose <=> alpha,alpha'-Trehalose 6-phosphate. UDP-glucose + alpha-D-Glucose 6-phosphate <=> UDP + alpha,alpha'-Trehalose 6-phosphate (R02737, EC 2.4.1.15). Catalysed by trehalose 6-phosphate synthase: LMH87_005448; trehalose 6-phosphate synthase/phosphatase: LMH87_005742, LMH87_007925.
alpha,alpha'-Trehalose 6-phosphate <=> alpha,alpha-Trehalose. alpha,alpha'-Trehalose 6-phosphate + H2O <=> alpha,alpha-Trehalose + Orthophosphate (R02778, EC 3.1.3.12). Catalysed by trehalose 6-phosphate synthase/phosphatase: LMH87_005742, LMH87_007925.
(S)-3-Methyl-2-oxopentanoic acid + Enzyme N6-(lipoyl)lysine <=> [Dihydrolipoyllysine-residue (2-methylpropanoyl)transferase] S-(2-methylbutanoyl)dihydrolipoyllysine + CO2 (R04225, EC 1.2.4.4). Catalysed by 2-oxoisovalerate dehydrogenase E1 component subunit alpha: LMH87_000615; 2-oxoisovalerate dehydrogenase E1 component subunit beta: LMH87_009095.
Episterol + 2 Ferrocytochrome b5 + Oxygen + 2 H+ <=> 5,7,24(28)-Ergostatrienol + 2 Ferricytochrome b5 + 2 H2O (R07505). Catalysed by Delta7-sterol 5-desaturase: LMH87_003602.
Enzyme N6-(dihydrolipoyl)lysine + NAD+ <=> Enzyme N6-(lipoyl)lysine + NADH + H+ (R07618, EC 1.8.1.4). Catalysed by dihydrolipoyl dehydrogenase: LMH87_005806.

Other genes on the map
LMH87_005815: hypothetical protein [K01568; EC 4.1.1.1]
LMH87_008268: uncharacterized protein [K01568; EC 4.1.1.1]
LMH87_006011: hypothetical protein [K19200]
LMH87_010763: hypothetical protein [K19200]
LMH87_003440: hypothetical protein [K20247; EC 4.4.1.36]
LMH87_003777: hypothetical protein [K20247; EC 4.4.1.36]
LMH87_003790: hypothetical protein [K20247; EC 4.4.1.36]
LMH87_010288: hypothetical protein [K22337]

Modules complete in this genome
Valine/isoleucine biosynthesis, pyruvate => valine / 2-oxobutanoate => isoleucine (M00019)
Shikimate pathway, phosphoenolpyruvate + erythrose-4P => chorismate (M00022)
Tryptophan biosynthesis, chorismate => tryptophan (M00023)
Phenylalanine biosynthesis, chorismate => phenylpyruvate => phenylalanine (M00024)
C10-C20 isoprenoid biosynthesis, non-plant eukaryotes (M00367)
Histidine biosynthesis, PRPP => histidine (M00026)
Glyoxylate cycle (M00012)
Ergocalciferol biosynthesis, FPP => ergosterol/ergocalciferol (M00102)
Threonine biosynthesis, aspartate => homoserine => threonine (M00018)
C5 isoprenoid biosynthesis, mevalonate pathway (M00095)
Leucine biosynthesis, 2-oxoisovalerate => 2-oxoisocaproate (M00432)
Heme biosynthesis, animals and fungi, glycine => heme (M00868)
Ergothioneine biosynthesis, fungi, histidine => ergothioneine (M01061)
Ferricrocin biosynthesis, ornithine => ferricrocin (M01070)

Related pathways
Glycolysis / Gluconeogenesis; Citrate cycle (TCA cycle); Pentose phosphate pathway; Ascorbate and aldarate metabolism; Steroid biosynthesis; Ubiquinone and other terpenoid-quinone biosynthesis; Arginine biosynthesis; Purine metabolism; Caffeine metabolism; Alanine, aspartate and glutamate metabolism; Glycine, serine and threonine metabolism; Monobactam biosynthesis; Cysteine and methionine metabolism; Valine, leucine and isoleucine degradation; Valine, leucine and isoleucine biosynthesis; Lysine biosynthesis; Penicillin and cephalosporin biosynthesis; Carbapenem biosynthesis; Histidine metabolism; Tryptophan metabolism; Phenylalanine, tyrosine and tryptophan biosynthesis; Phosphonate and phosphinate metabolism; Cyanoamino acid metabolism; Starch and sucrose metabolism; Glycerophospholipid metabolism; alpha-Linolenic acid metabolism; Glyoxylate and dicarboxylate metabolism; Butanoate metabolism; Riboflavin metabolism; Pantothenate and CoA biosynthesis; Porphyrin metabolism; Terpenoid backbone biosynthesis; Indole alkaloid biosynthesis; Diterpenoid biosynthesis; Carotenoid biosynthesis; Sesquiterpenoid and triterpenoid biosynthesis; Biosynthesis of various antibiotics; Biosynthesis of various plant secondary metabolites
